Cardiolipin Biosynthesis CL(a-15:0/17:0/17:0/a-17:0) (SMP0664933)

Organism: Rattus norvegicus
Category: Metabolite Pathway / Metabolic
Propagated by homology from SMP0224421

Description
Cardiolipin (CL) is an important component of the inner mitochondrial membrane where it constitutes about 20% of the total lipid composition. It is essential for the optimal function of numerous enzymes that are involved in mitochondrial energy metabolism (Wikipedia). Cardiolipin biosynthesis occurs mainly in the mitochondria, but there also exists an alternative synthesis route for CDP-diacylglycerol that takes place in the endoplasmic reticulum. This second route may supplement this pathway. All membrane-localized enzymes are coloured dark green in the image. First, dihydroxyacetone phosphate (or glycerone phosphate) from glycolysis is used by the cytosolic enzyme glycerol-3-phosphate dehydrogenase [NAD(+)] to synthesize sn-glycerol 3-phosphate. Second, the mitochondrial outer membrane enzyme glycerol-3-phosphate acyltransferase esterifies an acyl-group to the sn-1 position of sn-glycerol 3-phosphate to form 1-acyl-sn-glycerol 3-phosphate (lysophosphatidic acid or LPA). Third, the enzyme 1-acyl-sn-glycerol-3-phosphate acyltransferase converts LPA into phosphatidic acid (PA or 1,2-diacyl-sn-glycerol 3-phosphate) by esterifying an acyl-group to the sn-2 position of the glycerol backbone. PA is then transferred to the inner mitochondrial membrane to continue cardiolipin synthesis. Fourth, magnesium-dependent phosphatidate cytidylyltransferase catalyzes the conversion of PA into CDP-diacylglycerol. Fifth, CDP-diacylglycerol--glycerol-3-phosphate 3-phosphatidyltransferase synthesizes phosphatidylglycerophosphate (PGP). Sixth, phosphatidylglycerophosphatase and protein-tyrosine phosphatase dephosphorylates PGP to form phosphatidylglycerol (PG). Last, cardiolipin synthase catalyzes the synthesis of cardiolipin by transferring a phosphatidyl group from a second CDP-diacylglycerol to PG. It requires a divalent metal cation cofactor.

References
PMID 15057822, PMID 22673903, PMID 15489334, PMID 15632090